Thiamine metabolism in Enterococcus faecalis B 4 111
Subsystem of AGORA2 Enterococcus faecalis B 4 111, a genome-scale metabolic model of Enterococcus faecalis B 4 111, version 2.01. It holds 9 reactions and 10 genes.

reaction | equation | compartment | EC | gene rule | PMID
THII: tRNA uracil 4-sulfurtransferase | Adenylyl-[ThiS protein] + S-sulfanylcysteine-[IscS protein] + Nicotinamide adenine dinucleotide phosphate - reduced ⇌ AMP + HS-[IscS protein] + Nicotinamide adenine dinucleotide phosphate + Thiocarboxy-[ThiS protein] | cytosol | - | 1169302.3.41_15.peg | -
THZPSN: thiazole phosphate synthesis | ATP + L-cysteine + 1-deoxy-D-xylulose 5-phosphate + L-tyrosine → 4-Hydroxy-benzyl alcohol + 4-Methyl-5-(2-phosphoethyl)-thiazole + L-alanine + AMP + Carbon dioxide + Water + proton + Diphosphate | cytosol | - | unknown genes and (WOA_RS14255 or WOA_RS15595) | -
TMPPP: thiamine-phosphate diphosphorylase | 2-Methyl-4-amino-5-hydroxymethylpyrimidine diphosphate + 4-Methyl-5-(2-phosphoethyl)-thiazole + proton → Diphosphate + Thiamin monophosphate | cytosol | 2.5.1.3 | WOA_RS16665 | -
TMPPP_1: Thiamine-phosphate diphosphorylase | 2-Methyl-4-amino-5-hydroxymethylpyrimidine diphosphate + 4-Methyl-5-[2-(phosphonooxy)ethyl]-1,3-thiazole-2-carboxylate + 2 proton ⇌ Carbon dioxide + Diphosphate + Thiamin monophosphate | cytosol | - | 1169302.3.2627_5.peg | -
TMDPK: Thiamin Pyrophosphokinase (Ec 2.7.6.2) | ATP + Thiamin → AMP + proton + Thiamine diphosphate | cytosol | 2.7.6.2 | WOA_RS04675 | -
TMN: thiaminase | Water + Thiamin → 4-Amino-5-hydroxymethyl-2-methylpyrimidine + 4-Methyl-5-(2-hydroxyethyl)-thiazole + proton | cytosol | 3.5.99.2 | WOA_RS16620 | -
HMPK1: hydroxymethylpyrimidine kinase (ATP) | 4-Amino-5-hydroxymethyl-2-methylpyrimidine + ATP → 4-Amino-2-methyl-5-phosphomethylpyrimidine + ADP + proton | cytosol | 2.7.1.49 | WOA_RS16660 | -
PMPK: phosphomethylpyrimidine kinase | 4-Amino-2-methyl-5-phosphomethylpyrimidine + ATP → 2-Methyl-4-amino-5-hydroxymethylpyrimidine diphosphate + ADP | cytosol | 2.7.4.7 | 1169302.3.2626_18.peg | -
HETZK: hydroxyethylthiazole kinase | 4-Methyl-5-(2-hydroxyethyl)-thiazole + ATP → 4-Methyl-5-(2-phosphoethyl)-thiazole + ADP + proton | cytosol | 2.7.1.50 | WOA_RS16670 | -

Genes: WOA_RS16670, WOA_RS16660, 1169302.3.2626_18.peg, 1169302.3.41_15.peg, WOA_RS14255, WOA_RS15595, WOA_RS04675, WOA_RS16620, WOA_RS16665, 1169302.3.2627_5.peg